One subsystem of Lactobacillus mucosae strain KHPC15 (Tjmoutinho/Lactobacillus), a genome-scale metabolic model of Limosilactobacillus mucosae: 5 reactions and 2 genes.
The model file names no subsystems; reactions are grouped by the subsystem or pathway that their identifiers have in BiGG, VMH, KEGG or MetaCyc, so a group may be only a fragment of its pathway.

reaction | equation | compartment | EC | gene rule | PMID
(2S,3S)-3-hydroxy-2-methylbutanoyl-CoA:NAD+ oxidoreductase | NAD + 2-methyl-3-hydroxy-butyryl-CoA ⇌ NADH + H+ + 2-Methylacetoacetyl-CoA | cytosol | 1.1.1.178, 1.1.1.35 | 97478_._22_._peg_._470 or 97478_._22_._peg_._470 | -
acetyl-CoA:propanoyl-CoA 2-C-acetyltransferase | Acetyl-CoA + Propionyl-CoA ⇌ CoA + 2-Methylacetoacetyl-CoA | cytosol | 2.3.1.16, 2.3.1.9 | 97478_._22_._peg_._664 | -
(2S,3S)-3-Hydroxy-2-methylbutanoyl-CoA hydro-liase | 2-methyl-3-hydroxy-butyryl-CoA → H2O + Tiglyl-CoA | cytosol | 4.2.1.17 | - | -
(S)-3-Hydroxy-3-methylglutaryl-CoA hydro-lyase (trans-3-methylglutaconyl-CoA-forming) | HMG-CoA → H2O + 3-Methylglutaconyl-CoA | cytosol | 4.2.1.18 | - | -
3-Methylcrotonoyl-CoA:carbon-dioxide ligase (ADP-forming) | ADP + Phosphate + H+ + 3-Methylglutaconyl-CoA → ATP + H2CO3 + Dimethylacryloyl-CoA | cytosol | 6.4.1.4 | - | -

Genes: 97478_._22_._peg_._470, 97478_._22_._peg_._664

Subsystem: Valine, leucine and isoleucine degradation